One subsystem of SRR9205751.asm1 (Gibbons-Lab/2021_microbiome_course_data), a genome-scale metabolic model of an organism or community that the file does not name: 4 reactions and 8 genes.
The model file names no subsystems; reactions are grouped by the subsystem or pathway that their identifiers have in BiGG, VMH, KEGG or MetaCyc, so a group may be only a fragment of its pathway.

- Dodecanoyl-ACP (n-C12:0ACP) + 2 H+ + Malonyl-[acyl-carrier protein] + NADPH → Acyl carrier protein + CO2 + H2O + NADP+ + Cis-tetradec-7-enoyl-[acyl-carrier protein] (n-C14:1) in the cytosol. Fatty acid biosynthesis (n-C14:1), encoded by (k141_103_149 and k141_110_10 and k141_38_295 and k141_69_68 and k141_6_19) or (k141_103_149 and k141_110_10 and k141_69_68 and k141_6_19 and k141_93_138).
- Acetyl-CoA + 23 H+ + 8 Malonyl CoA + 16 NADPH → 8 CO2 + 9 CoA + 7 H2O + 16 NADP+ + Octadecanoate (n-C18:0) in the cytosol. B-ketoacyl synthetase (octadecanoate) (EC 2.3.1.41), encoded by (k141_100_224 and k141_103_149 and k141_110_10 and k141_38_295) or (k141_103_149 and k141_110_10 and k141_38_295 and k141_66_326 and k141_69_68).
- Acetyl-CoA + 22 H+ + 8 Malonyl CoA + 15 NADPH → 8 CO2 + 9 CoA + 7 H2O + 15 NADP+ + Octadecenoate (n-C18:1) in the cytosol. B-ketoacyl synthetase (n-C18:1), encoded by (k141_100_224 and k141_103_149 and k141_110_10 and k141_38_295) or (k141_103_149 and k141_110_10 and k141_38_295 and k141_66_326 and k141_69_68).
- Acetyl-CoA + 19 H+ + 7 Malonyl CoA + 13 NADPH → 7 CO2 + 8 CoA + 6 H2O + Hexadecenoate (n-C16:1) + 13 NADP+ in the cytosol. B-ketoacyl synthetase (n-C16:1), encoded by (k141_100_224 and k141_103_149 and k141_110_10 and k141_38_295) or (k141_103_149 and k141_110_10 and k141_38_295 and k141_66_326 and k141_69_68).

Genes: k141_103_149, k141_110_10, k141_38_295, k141_69_68, k141_6_19, k141_93_138, k141_100_224, k141_66_326

Subsystem: Fatty acid synthesis